EMBL GEMs secondary endosymbiont of Ctenarytaina eucalypti: Transport, Inner Membrane
Organism: secondary endosymbiont of Ctenarytaina eucalypti
76 reactions and 16 genes.
The model file names no subsystems; reactions are grouped by the subsystem or pathway that their identifiers have in BiGG, VMH, KEGG or MetaCyc, so a group may be only a fragment of its pathway.

1. 1,2 diacylglycerol transport via flipping (periplasm to cytoplasm, n-C12:0) (12DGR120tipp)
   1,2-Diacyl-sn-glycerol (didodecanoyl, n-C12:0) [periplasm] → 1,2-Diacyl-sn-glycerol (didodecanoyl, n-C12:0) [cytosol]

2. 1,2 diacylglycerol transport via flipping (periplasm to cytoplasm, n-C14:0) (12DGR140tipp)
   1,2-Diacyl-sn-glycerol (ditetradecanoyl, n-C14:0) [periplasm] → 1,2-Diacyl-sn-glycerol (ditetradecanoyl, n-C14:0) [cytosol]

3. 1,2 diacylglycerol transport via flipping (periplasm to cytoplasm, n-C14:1) (12DGR141tipp)
   1,2-Diacyl-sn-glycerol (ditetradec-7-enoyl, n-C14:1) [periplasm] → 1,2-Diacyl-sn-glycerol (ditetradec-7-enoyl, n-C14:1) [cytosol]

4. 1,2 diacylglycerol transport via flipping (periplasm to cytoplasm, n-C16:1) (12DGR161tipp)
   1,2-Diacyl-sn-glycerol (dihexadec-9-enoyl, n-C16:1) [periplasm] → 1,2-Diacyl-sn-glycerol (dihexadec-9-enoyl, n-C16:1) [cytosol]

5. 1,2 diacylglycerol transport via flipping (periplasm to cytoplasm, n-C18:0) (12DGR180tipp)
   1,2-Diacyl-sn-glycerol (dioctadecanoyl, n-C18:0) [periplasm] → 1,2-Diacyl-sn-glycerol (dioctadecanoyl, n-C18:0) [cytosol]

6. 1,2 diacylglycerol transport via flipping (periplasm to cytoplasm, n-C18:1) (12DGR181tipp)
   1,2-Diacyl-sn-glycerol (dioctadec-11-enoyl, n-C18:1) [periplasm] → 1,2-Diacyl-sn-glycerol (dioctadec-11-enoyl, n-C18:1) [cytosol]

7. 2-Acyl-sn-glycero-3-phosphatidate (n-C16:0) transporter via facilitated diffusion (periplasm) (2AGPA160tipp)
   2-hexadecanoyl-sn-glycerol 3-phosphate [periplasm] → 2-hexadecanoyl-sn-glycerol 3-phosphate [cytosol]

8. 2-Acyl-sn-glycero-3-phosphatidate (n-C16:1) transporter via facilitated diffusion (periplasm) (2AGPA161tipp)
   2-hexadec-9-enoyl-sn-glycerol 3-phosphate [periplasm] → 2-hexadec-9-enoyl-sn-glycerol 3-phosphate [cytosol]

9. 2-Acyl-sn-glycero-3-phosphoethanolamine (n-C14:1) transporter via facilitated diffusion (periplasm) (2AGPE141tipp)
   2-Acyl-sn-glycero-3-phosphoethanolamine (n-C14:1) [periplasm] → 2-Acyl-sn-glycero-3-phosphoethanolamine (n-C14:1) [cytosol]

10. 2-Acyl-sn-glycero-3-phosphoethanolamine (n-C16:0) transporter via facilitated diffusion (periplasm) (2AGPE160tipp)
   2-Acyl-sn-glycero-3-phosphoethanolamine (n-C16:0) [periplasm] → 2-Acyl-sn-glycero-3-phosphoethanolamine (n-C16:0) [cytosol]

11. 2-Acyl-sn-glycero-3-phosphoethanolamine (n-C18:0) transporter via facilitated diffusion (periplasm) (2AGPE180tipp)
   2-Acyl-sn-glycero-3-phosphoethanolamine (n-C18:0) [periplasm] → 2-Acyl-sn-glycero-3-phosphoethanolamine (n-C18:0) [cytosol]

12. 2-Acyl-sn-glycero-3-phosphoglycerol (n-C12:0) transporter via facilitated diffusion (periplasm) (2AGPG120tipp)
   2-Acyl-sn-glycero-3-phosphoglycerol (n-C12:0) [periplasm] → 2-Acyl-sn-glycero-3-phosphoglycerol (n-C12:0) [cytosol]

13. 2-Acyl-sn-glycero-3-phosphoglycerol (n-C14:1) transporter via facilitated diffusion (periplasm) (2AGPG141tipp)
   2-Acyl-sn-glycero-3-phosphoglycerol (n-C14:1) [periplasm] → 2-Acyl-sn-glycero-3-phosphoglycerol (n-C14:1) [cytosol]

14. Adenosine transport in via proton symport (periplasm) (ADNt2pp)
   Adenosine [periplasm] + H+ [periplasm] ⇌ Adenosine [cytosol] + H+ [cytosol]
   Genes: WP_014888466.1

15. D-alanyl-D-alanine (DalaDala) transport via ABC system (periplasm) (ALAALAabcpp)
   ATP [cytosol] + H2O [cytosol] + D-Alanyl-D-alanine [periplasm] → ADP [cytosol] + D-Alanyl-D-alanine [cytosol] + H+ [cytosol] + Phosphate [cytosol]

16. L-asparate transport via proton symport (3 H) (periplasm) (ASPt2_3pp)
   L-Aspartate [periplasm] + 3 H+ [periplasm] → L-Aspartate [cytosol] + 3 H+ [cytosol]
   Genes: WP_014887915.1

17. Chitobiose transport via PEP:Pyr PTS (periplasm) (CHTBSptspp)
   Phosphoenolpyruvate [cytosol] + N,N'-diacetylchitobiose [periplasm] → Diacetylchitobiose-6-phosphate [cytosol] + Pyruvate [cytosol]
   Genes: WP_014888379.1

18. L-carnitine outward transport (H+ antiport) (CRNt2rpp)
   L-Carnitine [periplasm] + H+ [periplasm] ⇌ L-Carnitine [cytosol] + H+ [cytosol]
   Genes: WP_014888615.1

19. Cytidine transport in via proton symport (periplasm) (CYTDt2pp)
   Cytidine [periplasm] + H+ [periplasm] ⇌ Cytidine [cytosol] + H+ [cytosol]
   Genes: WP_014888466.1

20. Deoxyadenosine transport in via proton symport (periplasm) (DADNt2pp)
   Deoxyadenosine [periplasm] + H+ [periplasm] → Deoxyadenosine [cytosol] + H+ [cytosol]
   Genes: WP_014888466.1

21. Deoxycytidine transport in via proton symport (periplasm) (DCYTt2pp)
   Deoxycytidine [periplasm] + H+ [periplasm] → Deoxycytidine [cytosol] + H+ [cytosol]
   Genes: WP_014888466.1

22. Deoxyuridine transport in via proton symport (periplasm) (DURIt2pp)
   Deoxyuridine [periplasm] + H+ [periplasm] → Deoxyuridine [cytosol] + H+ [cytosol]
   Genes: WP_014888466.1

23. Enterochelin transport (secretion) (FEENTERtpp)
   Enterochelin [cytosol] + H+ [periplasm] → H+ [cytosol] + Enterochelin [periplasm]

24. Fructose transport via PEP:Pyr PTS (f6p generating) (periplasm) (FRUpts2pp)
   Phosphoenolpyruvate [cytosol] + D-Fructose [periplasm] → D-Fructose 6-phosphate [cytosol] + Pyruvate [cytosol]
   Genes: (WP_014888072.1 and WP_014888073.1 and WP_014888074.1 and WP_014888380.1) or (WP_014888072.1 and WP_014888073.1 and WP_014888074.1 and WP_014888379.1 and WP_014888380.1)

25. Fumarate transport via proton symport (3 H) (periplasm) (FUMt2_3pp)
   Fumarate [periplasm] + 3 H+ [periplasm] → Fumarate [cytosol] + 3 H+ [cytosol]
   Genes: WP_014887915.1

26. Succinate:fumarate antiporter (periplasm) (SUCFUMtpp)
   Succinate [cytosol] + Fumarate [periplasm] ⇌ Fumarate [cytosol] + Succinate [periplasm]
   Genes: WP_014887915.1

27. Succintate transport via proton symport (3 H) (periplasm) (SUCCt2_3pp)
   3 H+ [periplasm] + Succinate [periplasm] → 3 H+ [cytosol] + Succinate [cytosol]
   Genes: WP_014887915.1

28. D-galactose transport in via proton symport (periplasm) (GALt2pp)
   D-Galactose [periplasm] + H+ [periplasm] → D-Galactose [cytosol] + H+ [cytosol]
   Genes: WP_014887927.1

29. D-glucose transport via PEP:Pyr PTS (periplasm) (GLCptspp)
   Phosphoenolpyruvate [cytosol] + D-Glucose [periplasm] → D-Glucose 6-phosphate [cytosol] + Pyruvate [cytosol]
   Genes: (WP_014888072.1 and WP_014888073.1 and WP_014888074.1 and WP_014888380.1) or (WP_014888072.1 and WP_014888073.1 and WP_014888074.1 and WP_014888379.1 and WP_014888380.1)

30. D-glucose transport in via proton symport (periplasm) (GLCt2pp)
   D-Glucose [periplasm] + H+ [periplasm] → D-Glucose [cytosol] + H+ [cytosol]
   Genes: WP_014887927.1

31. Glycerol-3-phosphate : phosphate antiporter (periplasm) (GLYC3Pt6pp)
   Phosphate [cytosol] + Glycerol 3-phosphate [periplasm] → Glycerol 3-phosphate [cytosol] + Phosphate [periplasm]

32. Glycerol transport via channel (periplasm) (GLYCtpp)
   Glycerol [cytosol] ⇌ Glycerol [periplasm]
   Genes: none (spontaneous)

33. H2O transport via diffusion (periplasm) (H2Otpp)
   H2O [periplasm] ⇌ H2O [cytosol]
   Genes: none (spontaneous)

34. Hydrogen transport diffusion (periplasm) (H2tpp)
   H2 [periplasm] ⇌ H2 [cytosol]
   Genes: none (spontaneous)

35. KDO(2)-lipid IV A transport via ABC system (periplasm) (K2L4Aabcpp)
   ATP [cytosol] + H2O [cytosol] + KDO(2)-lipid IV(A) [cytosol] → ADP [cytosol] + H+ [cytosol] + Phosphate [cytosol] + KDO(2)-lipid IV(A) [periplasm]
   Genes: WP_044104722.1

36. L-leucine reversible transport via proton symport (periplasm) (LEUt2rpp)
   H+ [periplasm] + L-Leucine [periplasm] ⇌ H+ [cytosol] + L-Leucine [cytosol]

37. Malate transport via proton symport (3 H) (periplasm) (MALt2_3pp)
   3 H+ [periplasm] + L-Malate [periplasm] → 3 H+ [cytosol] + L-Malate [cytosol]
   Genes: WP_014887915.1

38. Manganese (Mn+2) transport in via proton symport (periplasm) (MNt2pp)
   H+ [periplasm] + Mn2+ [periplasm] → H+ [cytosol] + Mn2+ [cytosol]
   Genes: WP_014888465.1

39. Phosphatidate transport via ABC system (n-C12:0, periplasm) (PA120abcpp)
   ATP [cytosol] + H2O [cytosol] + 1,2-didodecanoyl-sn-glycerol 3-phosphate [cytosol] → ADP [cytosol] + H+ [cytosol] + Phosphate [cytosol] + 1,2-didodecanoyl-sn-glycerol 3-phosphate [periplasm]
   Genes: WP_044104722.1

40. Phosphatidate transport via ABC system (n-C14:0, periplasm) (PA140abcpp)
   ATP [cytosol] + H2O [cytosol] + 1,2-ditetradecanoyl-sn-glycerol 3-phosphate [cytosol] → ADP [cytosol] + H+ [cytosol] + Phosphate [cytosol] + 1,2-ditetradecanoyl-sn-glycerol 3-phosphate [periplasm]
   Genes: WP_044104722.1

41. Phosphatidate transport via ABC system (n-C14:1, periplasm) (PA141abcpp)
   ATP [cytosol] + H2O [cytosol] + 1,2-ditetradec-7-enoyl-sn-glycerol 3-phosphate [cytosol] → ADP [cytosol] + H+ [cytosol] + Phosphate [cytosol] + 1,2-ditetradec-7-enoyl-sn-glycerol 3-phosphate [periplasm]
   Genes: WP_044104722.1

42. Phosphatidate transport via ABC system (n-C16:0, periplasm) (PA160abcpp)
   ATP [cytosol] + H2O [cytosol] + 1,2-dihexadecanoyl-sn-glycerol 3-phosphate [cytosol] → ADP [cytosol] + H+ [cytosol] + Phosphate [cytosol] + 1,2-dihexadecanoyl-sn-glycerol 3-phosphate [periplasm]
   Genes: WP_044104722.1

43. Phosphatidate transport via ABC system (n-C16:1, periplasm) (PA161abcpp)
   ATP [cytosol] + H2O [cytosol] + 1,2-dihexadec-9-enoyl-sn-glycerol 3-phosphate [cytosol] → ADP [cytosol] + H+ [cytosol] + Phosphate [cytosol] + 1,2-dihexadec-9-enoyl-sn-glycerol 3-phosphate [periplasm]
   Genes: WP_044104722.1

44. Phosphatidate transport via ABC system (n-C18:0, periplasm) (PA180abcpp)
   ATP [cytosol] + H2O [cytosol] + 1,2-dioctadecanoyl-sn-glycerol 3-phosphate [cytosol] → ADP [cytosol] + H+ [cytosol] + Phosphate [cytosol] + 1,2-dioctadecanoyl-sn-glycerol 3-phosphate [periplasm]
   Genes: WP_044104722.1

45. Phosphatidate transport via ABC system (n-C18:1, periplasm) (PA181abcpp)
   ATP [cytosol] + H2O [cytosol] + 1,2-dioctadec-11-enoyl-sn-glycerol 3-phosphate [cytosol] → ADP [cytosol] + H+ [cytosol] + Phosphate [cytosol] + 1,2-dioctadec-11-enoyl-sn-glycerol 3-phosphate [periplasm]
   Genes: WP_044104722.1

46. Phosphatidylethanolamine transport via ABC system (n-C12:0, periplasm) (PE120abcpp)
   ATP [cytosol] + H2O [cytosol] + Phosphatidylethanolamine (didodecanoyl, n-C12:0) [cytosol] → ADP [cytosol] + H+ [cytosol] + Phosphate [cytosol] + Phosphatidylethanolamine (didodecanoyl, n-C12:0) [periplasm]
   Genes: WP_044104722.1

47. Phosphatidylethanolamine transport via ABC system (n-C14:0, periplasm) (PE140abcpp)
   ATP [cytosol] + H2O [cytosol] + Phosphatidylethanolamine (ditetradecanoyl, n-C14:0) [cytosol] → ADP [cytosol] + H+ [cytosol] + Phosphate [cytosol] + Phosphatidylethanolamine (ditetradecanoyl, n-C14:0) [periplasm]
   Genes: WP_044104722.1

48. Phosphatidylethanolamine transport via ABC system (n-C14:1, periplasm) (PE141abcpp)
   ATP [cytosol] + H2O [cytosol] + Phosphatidylethanolamine (ditetradec-7-enoyl, n-C14:1) [cytosol] → ADP [cytosol] + H+ [cytosol] + Phosphate [cytosol] + Phosphatidylethanolamine (ditetradec-7-enoyl, n-C14:1) [periplasm]
   Genes: WP_044104722.1

49. Phosphatidylethanolamine transport via ABC system (n-C16:0, periplasm) (PE160abcpp)
   ATP [cytosol] + H2O [cytosol] + Phosphatidylethanolamine (dihexadecanoyl, n-C16:0) [cytosol] → ADP [cytosol] + H+ [cytosol] + Phosphate [cytosol] + Phosphatidylethanolamine (dihexadecanoyl, n-C16:0) [periplasm]
   Genes: WP_044104722.1

50. Phosphatidylethanolamine transport via ABC system (n-C16:1, periplasm) (PE161abcpp)
   ATP [cytosol] + H2O [cytosol] + Phosphatidylethanolamine (dihexadec-9enoyl, n-C16:1) [cytosol] → ADP [cytosol] + H+ [cytosol] + Phosphate [cytosol] + Phosphatidylethanolamine (dihexadec-9enoyl, n-C16:1) [periplasm]
   Genes: WP_044104722.1

51. Phosphatidylethanolamine transport via ABC system (n-C18:0, periplasm) (PE180abcpp)
   ATP [cytosol] + H2O [cytosol] + Phosphatidylethanolamine (dioctadecanoyl, n-C18:0) [cytosol] → ADP [cytosol] + H+ [cytosol] + Phosphate [cytosol] + Phosphatidylethanolamine (dioctadecanoyl, n-C18:0) [periplasm]
   Genes: WP_044104722.1

52. Phosphatidylethanolamine transport via ABC system (n-C18:1, periplasm) (PE181abcpp)
   ATP [cytosol] + H2O [cytosol] + Phosphatidylethanolamine (dioctadec-11-enoyl, n-C18:1) [cytosol] → ADP [cytosol] + H+ [cytosol] + Phosphate [cytosol] + Phosphatidylethanolamine (dioctadec-11-enoyl, n-C18:1) [periplasm]
   Genes: WP_044104722.1

53. Phosphatidylglycerol transport via ABC system (n-C12:0, periplasm) (PG120abcpp)
   ATP [cytosol] + H2O [cytosol] + Phosphatidylglycerol (didodecanoyl, n-C12:0) [cytosol] → ADP [cytosol] + H+ [cytosol] + Phosphate [cytosol] + Phosphatidylglycerol (didodecanoyl, n-C12:0) [periplasm]
   Genes: WP_044104722.1

54. Phosphatidylglycerol transport via ABC system (n-C14:0, periplasm) (PG140abcpp)
   ATP [cytosol] + H2O [cytosol] + Phosphatidylglycerol (ditetradecanoyl, n-C14:0) [cytosol] → ADP [cytosol] + H+ [cytosol] + Phosphate [cytosol] + Phosphatidylglycerol (ditetradecanoyl, n-C14:0) [periplasm]
   Genes: WP_044104722.1

55. Phosphatidylglycerol transport via ABC system (n-C14:1, periplasm) (PG141abcpp)
   ATP [cytosol] + H2O [cytosol] + Phosphatidylglycerol (ditetradec-7-enoyl, n-C14:1) [cytosol] → ADP [cytosol] + H+ [cytosol] + Phosphate [cytosol] + Phosphatidylglycerol (ditetradec-7-enoyl, n-C14:1) [periplasm]
   Genes: WP_044104722.1

56. Phosphatidylglycerol transport via ABC system (n-C16:0, periplasm) (PG160abcpp)
   ATP [cytosol] + H2O [cytosol] + Phosphatidylglycerol (dihexadecanoyl, n-C16:0) [cytosol] → ADP [cytosol] + H+ [cytosol] + Phosphate [cytosol] + Phosphatidylglycerol (dihexadecanoyl, n-C16:0) [periplasm]
   Genes: WP_044104722.1

57. Phosphatidylglycerol transport via ABC system (n-C16:1, periplasm) (PG161abcpp)
   ATP [cytosol] + H2O [cytosol] + Phosphatidylglycerol (dihexadec-9-enoyl, n-C16:1) [cytosol] → ADP [cytosol] + H+ [cytosol] + Phosphate [cytosol] + Phosphatidylglycerol (dihexadec-9-enoyl, n-C16:1) [periplasm]
   Genes: WP_044104722.1

58. Phosphatidylglycerol transport via ABC system (n-C18:0, periplasm) (PG180abcpp)
   ATP [cytosol] + H2O [cytosol] + Phosphatidylglycerol (dioctadecanoyl, n-C18:0) [cytosol] → ADP [cytosol] + H+ [cytosol] + Phosphate [cytosol] + Phosphatidylglycerol (dioctadecanoyl, n-C18:0) [periplasm]
   Genes: WP_044104722.1

59. Phosphatidylglycerol transport via ABC system (n-C18:1, periplasm) (PG181abcpp)
   ATP [cytosol] + H2O [cytosol] + Phosphatidylglycerol (dioctadec-11-enoyl, n-C18:1) [cytosol] → ADP [cytosol] + H+ [cytosol] + Phosphate [cytosol] + Phosphatidylglycerol (dioctadec-11-enoyl, n-C18:1) [periplasm]
   Genes: WP_044104722.1

60. Phosphatidylglycerophosphate transport via ABC system (n-C12:0, periplasm) (PGP120abcpp)
   ATP [cytosol] + H2O [cytosol] + Phosphatidylglycerophosphate (didodecanoyl, n-C12:0) [cytosol] → ADP [cytosol] + H+ [cytosol] + Phosphate [cytosol] + Phosphatidylglycerophosphate (didodecanoyl, n-C12:0) [periplasm]
   Genes: WP_044104722.1

61. Phosphatidylglycerophosphate transport via ABC system (n-C14:0, periplasm) (PGP140abcpp)
   ATP [cytosol] + H2O [cytosol] + Phosphatidylglycerophosphate (ditetradecanoyl, n-C14:0) [cytosol] → ADP [cytosol] + H+ [cytosol] + Phosphate [cytosol] + Phosphatidylglycerophosphate (ditetradecanoyl, n-C14:0) [periplasm]
   Genes: WP_044104722.1

62. Phosphatidylglycerophosphate transport via ABC system (n-C14:1, periplasm) (PGP141abcpp)
   ATP [cytosol] + H2O [cytosol] + Phosphatidylglycerophosphate (ditetradec-7-enoyl, n-C14:1) [cytosol] → ADP [cytosol] + H+ [cytosol] + Phosphate [cytosol] + Phosphatidylglycerophosphate (ditetradec-7-enoyl, n-C14:1) [periplasm]
   Genes: WP_044104722.1

63. Phosphatidylglycerophosphate transport via ABC system (n-C16:0, periplasm) (PGP160abcpp)
   ATP [cytosol] + H2O [cytosol] + Phosphatidylglycerophosphate (dihexadecanoyl, n-C16:0) [cytosol] → ADP [cytosol] + H+ [cytosol] + Phosphate [cytosol] + Phosphatidylglycerophosphate (dihexadecanoyl, n-C16:0) [periplasm]
   Genes: WP_044104722.1

64. Phosphatidylglycerophosphate transport via ABC system (n-C16:1, periplasm) (PGP161abcpp)
   ATP [cytosol] + H2O [cytosol] + Phosphatidylglycerophosphate (dihexadec-9-enoyl, n-C16:1) [cytosol] → ADP [cytosol] + H+ [cytosol] + Phosphate [cytosol] + Phosphatidylglycerophosphate (dihexadec-9-enoyl, n-C16:1) [periplasm]
   Genes: WP_044104722.1

65. Phosphatidylglycerophosphate transport via ABC system (n-C18:0, periplasm) (PGP180abcpp)
   ATP [cytosol] + H2O [cytosol] + Phosphatidylglycerophosphate (dioctadecanoyl, n-C18:0) [cytosol] → ADP [cytosol] + H+ [cytosol] + Phosphate [cytosol] + Phosphatidylglycerophosphate (dioctadecanoyl, n-C18:0) [periplasm]
   Genes: WP_044104722.1

66. Phosphatidylglycerophosphate transport via ABC system (n-C18:1, periplasm) (PGP181abcpp)
   ATP [cytosol] + H2O [cytosol] + Phosphatidylglycerophosphate (dioctadec-11-enoyl, n-C18:1) [cytosol] → ADP [cytosol] + H+ [cytosol] + Phosphate [cytosol] + Phosphatidylglycerophosphate (dioctadec-11-enoyl, n-C18:1) [periplasm]
   Genes: WP_044104722.1

67. Protoheme transport via ABC system (periplasm) (PHEMEabcpp), EC 3.6.3.41
   ATP [cytosol] + H2O [cytosol] + Protoheme [cytosol] → ADP [cytosol] + H+ [cytosol] + Phosphate [cytosol] + Protoheme [periplasm]
   Genes: WP_014887738.1 and WP_014887739.1 and WP_071818264.1

68. L-Prolinylglycine (Pro-Gly) transport via ABC system (periplasm) (PROGLYabcpp)
   ATP [cytosol] + H2O [cytosol] + L-Prolinylglycine [periplasm] → ADP [cytosol] + H+ [cytosol] + Phosphate [cytosol] + L-Prolinylglycine [cytosol]

69. L-proline reversible transport via proton symport (periplasm) (PROt2rpp)
   H+ [periplasm] + L-Proline [periplasm] ⇌ H+ [cytosol] + L-Proline [cytosol]
   Genes: WP_014888615.1

70. Salmochelin S4 transport via ABC system periplasm (SALCHS4abcpp)
   ATP [cytosol] + H2O [cytosol] + Salmochelin-S4 [cytosol] → ADP [cytosol] + H+ [cytosol] + Phosphate [cytosol] + Salmochelin-S4 [periplasm]

71. Spermidine transport out via proton antiport (periplasm) (SPMDt3pp)
   Spermidine [cytosol] + H+ [periplasm] → H+ [cytosol] + Spermidine [periplasm]
   Genes: WP_014887743.1 or (WP_014887743.1 and WP_014887745.1)

72. D-tartrate transport via proton symport (3 H) (periplasm) (TARTt2_3pp)
   3 H+ [periplasm] + D-tartrate [periplasm] → 3 H+ [cytosol] + D-tartrate [cytosol]
   Genes: WP_014887915.1

73. Thymidine transport in via proton symport (periplasm) (THMDt2pp)
   H+ [periplasm] + Thymidine [periplasm] ⇌ H+ [cytosol] + Thymidine [cytosol]
   Genes: WP_014888466.1

74. Uridine transport in via proton symport (periplasm) (URIt2pp)
   H+ [periplasm] + Uridine [periplasm] ⇌ H+ [cytosol] + Uridine [cytosol]
   Genes: WP_014888466.1

75. D-carnitine outward transport (H+ antiport) (CRNDt2rpp)
   D-Carnitine [periplasm] + H+ [periplasm] ⇌ D-Carnitine [cytosol] + H+ [cytosol]
   Genes: WP_014888615.1

76. L-carnitine/D-carnitine antiporter (periplasm) (CRNt8pp)
   D-Carnitine [cytosol] + L-Carnitine [periplasm] → L-Carnitine [cytosol] + D-Carnitine [periplasm]